Pyrimidine metabolism in an organism or community that the file does not name
Subsystem of bacteria (arianccbasile/FBA_OLISSIPO_Winter_School), a genome-scale metabolic model of an organism or community that the file does not name. It holds 4 reactions and 3 genes.
The model file names no subsystems; reactions are grouped by the subsystem or pathway that their identifiers have in BiGG, VMH, KEGG or MetaCyc, so a group may be only a fragment of its pathway.

1. DCMP deaminase, EC 3.5.4.12
   DCMP + H+ + H2O ⇌ DUMP + Ammonium  (cytosol)
   Genes: PROKKA_00629

2. Pyrimidine-nucleoside phosphorylase (cytosine), EC 2.4.2.2
   Cytosine + Alpha-D-Ribose 1-phosphate → Cytidine + Phosphate  (cytosol)
   Genes: PROKKA_00812

3. ITP:cytidine 5'-phosphotransferase, EC 2.7.1.48
   Cytidine + ITP → CMP + H+ + IDP  (cytosol)
   Genes: PROKKA_01778

4. Uridine kinase (ITP:Uridine), EC 2.7.1.48
   ITP + Uridine → H+ + IDP + UMP  (cytosol)
   Genes: PROKKA_01778